AGORA2 Staphylococcus aureus subsp aureus USA300: Inositol phosphate metabolism
Organism: Staphylococcus aureus subsp aureus USA300
3 reactions and 1 gene.

- Water + 1D-myo-inositol 1-phosphate(2-) => myo-inositol + hydrogenphosphate in the cytosol. Myo-Inositol 1-Phosphatase (EC 3.1.3.25), encoded by NRS_RS05645.
- Water + 1D-myo-inositol 3-phosphate(2-) => myo-inositol + hydrogenphosphate in the cytosol. Myo-Inositol 3-Phosphatase (EC 3.1.3.25), encoded by NRS_RS05645.
- Water + 1D-myo-inositol 4-phosphate(2-) => myo-inositol + hydrogenphosphate in the cytosol. Myo-Inositol 4-Phosphatase (EC 3.1.3.25), encoded by NRS_RS05645.